Pyrimidine metabolism in Elizabethkingia anophelis NUHP1
Subsystem of KBase model GCF_000495935.2, a genome-scale metabolic model of Elizabethkingia anophelis NUHP1. It holds 40 reactions and 33 genes.
The model file names no subsystems; reactions are grouped by the subsystem or pathway that their identifiers have in BiGG, VMH, KEGG or MetaCyc, so a group may be only a fragment of its pathway.

- ATP + CMP + H+ <=> ADP + CDP in the cytosol. ATP:CMP phosphotransferase (EC 2.7.4.14, 2.7.4.25), encoded by BD94_RS04175.
- CDP + trdrd => H2O + dCDP + trdox in the cytosol. 2'-Deoxycytidine diphosphate:oxidized-thioredoxin 2'-oxidoreductase (EC 1.17.4.1), encoded by (BD94_RS16430 and BD94_RS17340) or BD94_RS16420.
- ATP + dCDP <=> ADP + dCTP in the cytosol. ATP:dCDP phosphotransferase (EC 2.7.4.6), encoded by BD94_RS11160.
- ATP + H+ + dCMP <=> ADP + dCDP in the cytosol. ATP:dCMP phosphotransferase (EC 2.7.4.14, 2.7.4.25), encoded by BD94_RS04175.
- NADPH + H+ + trdox <=> NADP + trdrd in the cytosol. NADPH:oxidized-thioredoxin oxidoreductase (EC 1.6.4.5, 1.8.1.9), encoded by BD94_RS15070 and BD94_RS05460 and BD94_RS14910 and BD94_RS05325.
- UDP + trdrd => H2O + dUDP + trdox in the cytosol. 2'-Deoxyuridine 5'-diphosphate:oxidized-thioredoxin 2'-oxidoreductase (EC 1.17.4.1), encoded by (BD94_RS16430 and BD94_RS17340) or BD94_RS16420.
- ATP + dUDP <=> ADP + dUTP in the cytosol. ATP:dUDP phosphotransferase (EC 2.7.4.6), encoded by BD94_RS11160.
- H2O + dUTP => PPi + 2 H+ + dUMP in the cytosol. dUTP nucleotidohydrolase (EC 3.6.1.19, 3.6.1.23), encoded by BD94_RS17095.
- ATP + Deoxyuridine <=> ADP + H+ + dUMP in the cytosol. ATP:deoxyuridine 5'-phosphotransferase (EC 2.7.1.21), encoded by BD94_RS20105.
- H2O + dUMP => Phosphate + Deoxyuridine in the cytosol. 2'-Deoxyuridine 5'-monophosphate phosphohydrolase (EC 3.1.3.5), encoded by BD94_RS00055.
- Phosphate + Deoxyuridine <=> Uracil + deoxyribose-1-phosphate in the cytosol. deoxyuridine:orthophosphate 2-deoxy-D-ribosyltransferase (EC 2.4.2.1, 2.4.2.23, 2.4.2.3), encoded by BD94_RS03465 and BD94_RS11795.
- Uracil + ribose-5-phosphate => H2O + Pseudouridine 5'-phosphate in the cytosol. uracil hydro-lyase (adding D-ribose 5-phosphate;pseudouridine-5'-phosphate-forming) (EC 3.2.-.-, 4.2.1.70), encoded by (BD94_RS10955 and BD94_RS16590) or (BD94_RS09980 and BD94_RS16660).
- Uracil + PRPP => PPi + H+ + UMP in the cytosol. UMP:diphosphate phospho-alpha-D-ribosyltransferase (EC 2.4.2.9), encoded by BD94_RS03585.
- GTP + Uridine <=> GDP + H+ + UMP in the cytosol. GTP:uridine 5'-phosphotransferase (EC 2.7.1.48), encoded by BD94_RS11045.
- ATP + Uridine <=> ADP + H+ + UMP in the cytosol. ATP:uridine 5'-phosphotransferase (EC 2.7.1.48), encoded by BD94_RS11045.
- ITP + Uridine <=> H+ + IDP + UMP in the cytosol. ITP:uridine 5'-phosphotransferase (EC 2.7.1.48), encoded by BD94_RS11045.
- ITP + Cytidine <=> CMP + H+ + IDP in the cytosol. ITP:cytidine 5'-phosphotransferase (EC 2.7.1.48), encoded by BD94_RS04175.
- ATP + H+ + UMP => ADP + UDP in the cytosol. ATP:UMP phosphotransferase (EC 2.7.4.14, 2.7.4.22, 2.7.4.4), no gene assigned.
- 5-10-Methylenetetrahydrofolate + dUMP => dTMP + Dihydrofolate in the cytosol. 5,10-Methylenetetrahydrofolate:dUMP C-methyltransferase (EC 2.1.1.45), encoded by BD94_RS03820.
- ATP + Thymidine <=> ADP + H+ + dTMP in the cytosol. ATP:thymidine 5'-phosphotransferase (EC 2.7.1.21), encoded by BD94_RS20105.
- ATP + H+ + dTMP => ADP + dTDP in the cytosol. ATP:dTMP phosphotransferase (EC 2.7.4.12, 2.7.4.13, 2.7.4.9), no gene assigned.
- ATP + dTDP <=> ADP + TTP in the cytosol. ATP:dTDP phosphotransferase (EC 2.7.4.6), encoded by BD94_RS11160.
- ATP + CDP <=> ADP + CTP in the cytosol. ATP:CDP phosphotransferase (EC 2.7.4.6), encoded by BD94_RS11160.
- ATP + NH3 + UTP <=> ADP + Phosphate + CTP + 2 H+ in the cytosol. UTP:ammonia ligase(ADP-forming) (EC 6.3.4.2), encoded by BD94_RS02815.
- H2O + H+ + Cytosine => NH3 + Uracil in the cytosol. Cytosine aminohydrolase (EC 3.5.4.1), encoded by BD94_RS05260 and BD94_RS05245.
- H2O + H+ + dCMP => NH3 + dUMP in the cytosol. dCMP aminohydrolase (EC 3.5.4.12), encoded by BD94_RS18890.
- PRPP + Orotate => PPi + H+ + Orotidylic acid in the cytosol. Orotidine-5'-phosphate:diphosphate phospho-alpha-D-ribosyl-transferase (EC 2.4.2.10), encoded by BD94_RS03920.
- H+ + Orotidylic acid => CO2 + UMP in the cytosol. orotidine-5'-phosphate carboxy-lyase (UMP-forming) (EC 4.1.1.23), no gene assigned.
- H2O + S-Dihydroorotate <=> H+ + N-Carbamoyl-L-aspartate in the cytosol. (S)-Dihydroorotate amidohydrolase (EC 3.5.2.3), encoded by BD94_RS17085.
- GTP + Cytidine <=> GDP + CMP + H+ in the cytosol. GTP:cytidine 5'-phosphotransferase (EC 2.7.1.-, 2.7.1.48), encoded by BD94_RS11045.
- H2O + H+ + 5-Methylcytosine => NH3 + Thymine in the cytosol. 5-Methylcytosine aminohydrolase (EC 3.5.4.1), encoded by BD94_RS05260 and BD94_RS05245.
- H2O + UppppU => UTP + H+ + UMP in the cytosol. P1,P4-bis(5'-uridyl)-tetraphosphate uridylohydrolase (EC 3.6.1.17), encoded by BD94_RS09550.
- H2O + ATP + L-Glutamine + UTP => ADP + Phosphate + L-Glutamate + CTP + 2 H+ in the cytosol. UTP:L-glutamine amido-ligase (ADP-forming) (EC 6.3.4.2), encoded by BD94_RS02815.
- UTP + Cytidine <=> UDP + CMP + H+ in the cytosol. UTP:cytidine 5'-phosphotransferase (EC 2.7.1.48), encoded by BD94_RS11045.
- ATP + UDP <=> ADP + UTP in the cytosol. ATP:UDP phosphotransferase (EC 2.7.4.6), encoded by BD94_RS11160.
- H2O + 2 ATP + L-Glutamine + H2CO3 => 2 ADP + Phosphate + L-Glutamate + 2 H+ + Carbamoylphosphate in the cytosol. hydrogen-carbonate:L-glutamine amido-ligase (ADP-forming, carbamate-phosphorylating) (EC 6.3.5.5), encoded by BD94_RS10215 and BD94_RS10205.
- L-Aspartate + Carbamoylphosphate => Phosphate + H+ + N-Carbamoyl-L-aspartate in the cytosol. Carbamoyl-phosphate:L-aspartate carbamoyltransferase (EC 2.1.3.2), encoded by BD94_RS10200.
- ATP + Cytidine <=> ADP + CMP + H+ in the cytosol. ATP:cytidine 5'-phosphotransferase (EC 2.7.1.-, 2.7.1.213, 2.7.1.48), encoded by BD94_RS11045.
- H2O + H+ + Deoxycytidine => NH3 + Deoxyuridine in the cytosol. Deoxycytidine aminohydrolase (EC 3.5.4.14, 3.5.4.5), encoded by BD94_RS13940 and BD94_RS10730.
- H2O + H+ + Cytidine => NH3 + Uridine in the cytosol. Cytidine aminohydrolase (EC 3.5.4.5), encoded by BD94_RS13940 and BD94_RS10730.

Genes: BD94_RS04175, BD94_RS11160, BD94_RS05260, BD94_RS05245, BD94_RS18890, BD94_RS03920, BD94_RS17085, BD94_RS11045, BD94_RS20105, BD94_RS10955, BD94_RS16590, BD94_RS09980, BD94_RS16660, BD94_RS03585, BD94_RS02815, BD94_RS10200, BD94_RS09550, BD94_RS10215, BD94_RS10205, BD94_RS13940, BD94_RS10730, BD94_RS16430, BD94_RS17340, BD94_RS16420, BD94_RS00055, BD94_RS03465, BD94_RS11795, BD94_RS17095, BD94_RS15070, BD94_RS05460, BD94_RS14910, BD94_RS05325, BD94_RS03820